bin27.mdl (vicru93/Community-scale-metabolic-modelling-in-AD): Ubiquinone and other terpenoid-quinone biosynthesis
Organism: an organism or community that the file does not name
9 reactions and 7 genes.
The model file names no subsystems; reactions are grouped by the subsystem or pathway that their identifiers have in BiGG, VMH, KEGG or MetaCyc, so a group may be only a fragment of its pathway.

1. L-Tyrosine:2-oxoglutarate aminotransferase, EC 2.6.1.1, 2.6.1.5, 2.6.1.9, 2.6.1.57
   2-Oxoglutarate + L-Tyrosine ⇌ L-Glutamate + p-hydroxyphenylpyruvate  (cytosol)
   Genes: (bin27.fa_assembly.RAST.CDS.259 and bin27.fa_assembly.RAST.CDS.1499_mRNA and bin27.fa_assembly.RAST.CDS.1317_mRNA and bin27.fa_assembly.RAST.CDS.1499 and bin27.fa_assembly.RAST.CDS.1317) or bin27.fa_assembly.RAST.CDS.259 or (bin27.fa_assembly.RAST.CDS.699 and bin27.fa_assembly.RAST.CDS.699_mRNA)
   Rhea 15096; KEGG R00734; MetaNetX MNXR105000

2. all-trans-octaprenyl-diphosphate:4-hydroxybenzoate 3-octaprenyltransferase, EC 2.5.1.-, 2.5.1.39
   4-Hydroxybenzoate + Farnesylfarnesylgeraniol → 3-Octaprenyl-4-hydroxybenzoate + PPi + H+  (cytosol)
   Rhea 27785, 27783; KEGG R05615; MetaNetX MNXR100566

3. 3-octaprenyl-4-hydroxybenzoate carboxy-lyase, EC 4.1.1.-
   H+ + 3-Octaprenyl-4-hydroxybenzoate → CO2 + 2-Octaprenylphenol  (cytosol)
   Rhea 27781, 27779; KEGG R04986; MetaNetX MNXR102201

4. Chorismate hydroxymutase, EC 5.4.4.2, 5.4.99.6
   Chorismate → Isochorismate  (cytosol)
   Rhea 18988; KEGG R01717; MetaNetX MNXR100784

5. 2-succinyl-5-enolpyruvyl-6-hydroxy-3-cyclohexene-1-carboxylate synthase, EC 2.2.1.9
   2-Oxoglutarate + H+ + Isochorismate → CO2 + 2-Succinyl-5-enolpyruvyl-6-hydroxy-3-cyclohexene-1-carboxylate  (cytosol)
   Rhea 25594, 25596; KEGG R08165; MetaNetX MNXR115179, MNXR104329

6. 2-succinyl-6-hydroxy-2,4-cyclohexadiene-1-carboxylate synthase, EC 4.2.99.20
   2-Succinyl-5-enolpyruvyl-6-hydroxy-3-cyclohexene-1-carboxylate → SHCHC + Pyruvate  (cytosol)
   Rhea 25600, 25598; KEGG R08166; MetaNetX MNXR111742, MNXR122756

7. (1R,6R)-6-hydroxy-2-succinylcyclohexa-2,4-diene-1-carboxylate hydrolyase (2-succinylbenzoate-forming), EC 4.2.1.113
   SHCHC → H2O + Succinylbenzoate  (cytosol)
   Rhea 10197, 10199; KEGG R04031; MetaNetX MNXR108605

8. O-Succinylbenzoate:CoA ligase (AMP-forming), EC 6.2.1.26
   Succinylbenzoate + ATP + CoA → PPi + AMP + H+ + Succinylbenzoyl-CoA  (cytosol)
   Rhea 17012, 17010; KEGG R04030; MetaNetX MNXR142014, MNXR104612

9. S-adenosyl-L-methionine:3-(all-trans-octaprenyl)benzene-1,2-diol 2-O-methyltransferase, EC 2.1.1.222
   S-Adenosyl-L-methionine + 2-Octaprenyl-6-hydroxyphenol → S-Adenosyl-homocysteine + H+ + 2-Octaprenyl-6-methoxyphenol  (cytosol)
   Rhea 27773, 27771; KEGG R04988; MetaNetX MNXR102170